Sulfur metabolism - Chlamydia trachomatis D/SotonD1
KEGG pathway ctrd00920
Organism: Chlamydia trachomatis D/SotonD1 (Prokaryotes > Bacteria > Chlamydiota > Chlamydia)
Derived from the reference map by orthology, which does not show that the pathway is active here.
Only part of this genome's gene assignments is listed here.
Class: Metabolism > Energy metabolism

[Reactions]
* Sulfite <=> Hydrogen sulfide. Hydrogen sulfide + 3 NADP+ + 3 H2O <=> Sulfite + 3 NADPH + 3 H+ (R00858, EC 1.8.1.2). Catalysed by sulfite reductase (NADPH) flavoprotein alpha-component: SOTOND1_00461.
* 3'-Phosphoadenylyl sulfate => Adenylyl sulfate. 3'-Phosphoadenylyl sulfate + H2O <=> Adenylyl sulfate + Orthophosphate (R00508, EC 3.1.3.7). Catalysed by 3'(2'), 5'-bisphosphate nucleotidase: SOTOND1_00829.
